One subsystem of ModelinRefCondition_glu5sa_c (bgoli/cbmpy-dev), a genome-scale metabolic model of an organism or community that the file does not name: 3 reactions.
The model file names no subsystems; reactions are grouped by the subsystem or pathway that their identifiers have in BiGG, VMH, KEGG or MetaCyc, so a group may be only a fragment of its pathway.

1. GDP-L-fucose synthase, EC 1.1.1.271
   H+ + NADPH + GDP-4-dehydro-6-deoxy-D-mannose -> NADP+ + GDP-L-fucose  (cytosol)

2. D-Fructose 1-phosphate D-glyceraldehyde-3-phosphate-lyase, EC 4.1.2.13
   D-Fructose 1-phosphate <-> D-Glyceraldehyde + Dihydroxyacetone phosphate  (cytosol)

3. mannose-1-phosphate guanylyltransferase, EC 2.7.7.13
   H+ + GTP + D-Mannose 1-phosphate -> Diphosphate + GDP-D-mannose  (cytosol)

Subsystem: Fructose and mannose metabolism